Citric acid cycle in Burkholderia cenocepacia H111
Subsystem of AGORA2 Burkholderia cenocepacia H111, a genome-scale metabolic model of Burkholderia cenocepacia H111, version 2.01. It holds 25 reactions and 35 genes.

1. succinate dehyrdogenase (SUCD4), EC 1.3.99.1
   FADH2 + Ubiquinone-8 <=> FAD + Ubiquinol-8  (cytosol)
   Genes: ((I35_RS32780 or I35_RS20930) and (I35_RS20925 or sdhA)) or I35_RS20915 or I35_RS20920
   MetaNetX MNXR84240

2. 3-Carboxy-1-hydroxypropyl-ThPP:lipoamide (3CARLPDH), EC 1.2.4.2
   3-Carboxy-1-hydroxypropyl-ThPP + lipoamide <=> S-Succinyldihydrolipoamide + Thiamine diphosphate  (cytosol)
   Genes: 1055524.3.1694_13.peg or 1055524.3.1695_12.peg or 1055524.3.1696_11.peg
   MetaNetX MNXR79613

3. 2-oxoglutarate dehydrogenase (r0163c), EC 1.2.4.2
   2-Oxoglutarate + H+ + Thiamine diphosphate => 3-Carboxy-1-hydroxypropyl-ThPP + CO2  (cytosol)
   Genes: 1055524.3.1694_13.peg or 1055524.3.1695_12.peg or 1055524.3.1696_11.peg
   MetaNetX MNXR70375

4. ATP-Citrate Lyase (ACITL), EC 2.3.3.8, 4.1.3.6
   ATP + Citrate + CoA => Acetyl-CoA + ADP + Oxaloacetate + phosphate  (cytosol)
   Genes: I35_RS22735 or WP_043204729.1
   Rhea 21163; KEGG R00352; MetaNetX MNXR95268

5. citrate synthase (CS), EC 2.3.3.1, 2.3.3.16, 2.3.3.3
   Acetyl-CoA + H2O + Oxaloacetate => Citrate + CoA + H+  (cytosol)

6. aconitase (half-reaction A, Citrate hydro-lyase) (ACONTa), EC 4.2.1.3
   Citrate <=> cis-Aconitate + H2O  (cytosol)
   Genes: I35_RS24975 or ((acnA or I35_RS20885) and I35_RS20885)
   MetaNetX MNXR443

7. aconitase (half-reaction B, Isocitrate hydro-lyase) (ACONTb), EC 4.2.1.3
   cis-Aconitate + H2O <=> Isocitrate  (cytosol)
   Genes: I35_RS24975 or ((acnA or I35_RS20885) and I35_RS20885)
   MetaNetX MNXR30609

8. Isocitrate Dehydrogenase (NADP) (ICDHy), EC 1.1.1.42
   Isocitrate + NADP+ => 2-Oxoglutarate + CO2 + NADPH  (cytosol)
   Genes: 1055524.3.2883_10.peg or 1055524.3.2883_10.peg or 1055524.3.2884_7.peg

9. Isocitrate lyase (ICL), EC 4.1.3.1
   Isocitrate => glyoxylate + Succinate  (cytosol)
   Genes: 1055524.3.6585_41.peg or 1055524.3.944_41.peg
   MetaNetX MNXR31733

10. succinate dehydrogenase (SUCD1i)
   FAD + Succinate => FADH2 + Fumarate  (cytosol)

11. fumarate reductase (FRD2), EC 1.3.99.1
   Fumarate + Menaquinol 8 => Menaquinone 8 + Succinate  (cytosol)
   Genes: 1055524.3.2573_23.peg or 1055524.3.2574_22.peg
   MetaNetX MNXR26704

12. Malate dehydrogenase (menaquinone 8 as acceptor) (MDH3), EC 1.1.5.4
   L-malate + Menaquinone 8 => Menaquinol 8 + Oxaloacetate  (cytosol)
   Genes: 1055524.3.530_40.peg
   MetaNetX MNXR26688

13. Malate Dehydrogenase (MDH), EC 1.1.1.299, 1.1.1.37
   L-malate + NAD+ <=> H+ + NADH + Oxaloacetate  (cytosol)
   Genes: 1055524.3.2578_38.peg or 1055524.3.6901_38.peg
   Rhea 21435; KEGG R00342; MetaNetX MNXR101439

14. ITP oxaloacetate carboxy lyase adding ITP phosphoenolpyruvate forming, irreversible (OAACLi)
   ITP(3-) + Oxaloacetate => CO2 + IDP(3-) + Phosphoenolpyruvate  (cytosol)
   Genes: I35_RS12940

15. Oxaloacetate synthase, reversible (OAASr), EC 2.3.3.1, 2.3.3.3, 4.1.3.7
   Citrate + CoA + H+ <=> Acetyl-CoA + H2O + Oxaloacetate  (cytosol)
   Genes: 1055524.3.2571.peg or 1055524.3.4727.peg
   MetaNetX MNXR1298

16. succinate dehydrogenase (irreversible) (menaquinone8) (SUCDimq)
   Menaquinone 8 + Succinate => Fumarate + Menaquinol 8  (cytosol)
   Genes: 1055524.3.2575_33.peg or 1055524.3.2576_29.peg or 1055524.3.6161_28.peg

17. fumarate reductase (FRD3), EC 1.3.99.1
   2-Demethylmenaquinol 8 + Fumarate => 2-Demethylmenaquinone 8 + Succinate  (cytosol)
   Genes: 1055524.3.2573_23.peg or 1055524.3.2574_22.peg
   MetaNetX MNXR69006

18. succinate dehydrogenase (irreversible) (SUCDi), EC 1.3.5.2
   Ubiquinone-8 + Succinate => Fumarate + Ubiquinol-8  (cytosol)
   Genes: 1055524.3.2575_33.peg or 1055524.3.2576_29.peg or 1055524.3.6161_28.peg
   MetaNetX MNXR69008

19. fumarate reductase (FRD7), EC 1.3.99.1
   Fumarate + Ubiquinol-8 => Ubiquinone-8 + Succinate  (cytosol)

20. succinyl-CoA synthetase (ADP-forming) (SUCOAS), EC 6.2.1.5
   ATP + CoA + Succinate <=> ADP + phosphate + Succinyl-CoA  (cytosol)
   Genes: 1055524.3.4774_20.peg or 1055524.3.4775_21.peg
   MetaNetX MNXR4958

21. succinyl-CoA:enzyme N6-(dihydrolipoyl)lysine S-succinyltransferase, irreversible (r0556ci)
   dihydrolipoamide + Succinyl-CoA => S-Succinyldihydrolipoamide + CoA  (cytosol)
   Genes: 1055524.3.1694_13.peg or 1055524.3.1695_12.peg or 1055524.3.1696_11.peg

22. Fumarase (FUM), EC 4.2.1.2
   Fumarate + H2O <=> L-malate  (cytosol)
   Genes: 1055524.3.3504_36.peg or 1055524.3.3952_34.peg
   Rhea 12463; KEGG R01082; MetaNetX MNXR99705

23. (S)-Malate:FAD oxidoreductase, irreversible (MALFADOi)
   FAD + L-malate => FADH2 + Oxaloacetate  (cytosol)
   Genes: WP_006494493.1 or I35_RS17445

24. Malate dehydrogenase (ubiquinone 8 as acceptor) (MDH2), EC 1.1.5.4
   L-malate + Ubiquinone-8 => Oxaloacetate + Ubiquinol-8  (cytosol)
   Genes: 1055524.3.530_40.peg
   MetaNetX MNXR69427

25. Citrate Lyase (CITL), EC 4.1.3.6
   Citrate => Acetate + Oxaloacetate  (cytosol)
   Rhea 10763; KEGG R00362; MetaNetX MNXR96731